AalgeraePRA339 (maureencarey/paradigm): Folate biosynthesis
Organism: an organism or community that the file does not name
3 reactions and 1 gene.
The model file names no subsystems; reactions are grouped by the subsystem or pathway that their identifiers have in BiGG, VMH, KEGG or MetaCyc, so a group may be only a fragment of its pathway.

1. Dihydrofolate:NAD+ oxidoreductase, EC 1.5.1.3
   Folate + H+ + Nicotinamide adenine dinucleotide - reduced → 7,8-Dihydrofolate + Nicotinamide adenine dinucleotide  (cytosol)
   Genes: H312_01248-t26_1-p1

2. 5,6,7,8-Tetrahydrofolate:NAD+ oxidoreductase, EC 1.5.1.3
   Folate + 2 H+ + 2 Nicotinamide adenine dinucleotide - reduced → 2 Nicotinamide adenine dinucleotide + 5,6,7,8-Tetrahydrofolate  (cytosol)
   Genes: H312_01248-t26_1-p1

3. 5,6,7,8-Tetrahydrofolate:NADP+ oxidoreductase, EC 1.5.1.3
   Folate + 2 H+ + 2 Nicotinamide adenine dinucleotide phosphate - reduced → 2 Nicotinamide adenine dinucleotide phosphate + 5,6,7,8-Tetrahydrofolate  (cytosol)
   Genes: H312_01248-t26_1-p1